Aedes_orthofinder_Recon3D (natJimenez/eukaryo_methods): Triacylglycerol Synthesis
Organism: Homo sapiens
8 reactions and 25 genes.
The model file names no subsystems; reactions are grouped by the subsystem or pathway that their identifiers have in BiGG, VMH, KEGG or MetaCyc, so a group may be only a fragment of its pathway.

- Rtotalcoa c + Glycerol 3-phosphate => Lysophosphatidic acid (homo sapiens) + CoA + 2 H+ in the cytosol. Glycerol-3-Phosphate Acyltransferase, encoded by (110681103 and 110681520 and 5568724) or (5574290).
- Rtotal2coa c + Lysophosphatidic acid (homo sapiens) + 2 H+ => CoA + Phosphatidic acid (homo sapiens) in the cytosol. 1-Acylglycerol-3-Phosphate O-Acyltransferase 1, encoded by (5573302) or (5567820) or (5574290).
- H2O + Phosphatidic acid (homo sapiens) => Diacylglycerol (homo sapiens) + Phosphate in the cytosol. Phosphatidic acid phosphatase, encoded by (5569026) or (5569026).
- Diacylglycerol (homo sapiens) + H2O => Rtotal c + H+ + Monoacylglycerol 2 (homo sapiens) in the cytosol. Lipase, encoded by 110681120 and 110680480 and 110681125 and 110681126 and 5577511 and 5577512 and 5577514 and 110681124 and 5577515 and 110681121 and 110679833 and 5577513 and 110681119 and 5577516.
- Rtotalcoa c + Monoacylglycerol 2 (homo sapiens) => CoA + Diacylglycerol (homo sapiens) in the cytosol. Monoacylglycerol acyltransferase, encoded by 5571189.
- Rtotal3coa c + Diacylglycerol (homo sapiens) => CoA + Triacylglycerol (homo sapiens) in the cytosol. Diacylglycerol acyltransferase, encoded by 5569069.
- H2O + Triacylglycerol (homo sapiens) => R total 3 position + Diacylglycerol (homo sapiens) + H+ in the cytosol. Lipase, encoded by 110681120 and 110680480 and 110681125 and 110681126 and 5577511 and 5577512 and 5577514 and 110681124 and 5577515 and 110681121 and 110679833 and 5577513 and 110681119 and 5577516.
- H2O + Phosphatidylglycerol (homo sapiens) => 1 acyl phosphoglycerol + R total 2 position + H+ in the extracellular space. Phospholipase, encoded by 5572250 and 5563762.

Genes: 110681103, 110681520, 5568724, 5574290, 110681120, 110680480, 110681125, 110681126, 5577511, 5577512, 5577514, 110681124, 5577515, 110681121, 110679833, 5577513, 110681119, 5577516, 5572250, 5563762, 5571189, 5569026, 5573302, 5567820, 5569069